Citric acid cycle in Streptococcus thermophilus LMG 18311
Subsystem of AGORA 1.03 Streptococcus thermophilus LMG 18311, a genome-scale metabolic model of Streptococcus thermophilus LMG 18311. It holds 5 reactions and 3 genes.

- Citrate <-> Isocitrate in the cytosol. Aconitase (EC 4.2.1.3), encoded by 264199.4.peg.1250.
- cis-Aconitate + H2O <-> Isocitrate in the cytosol. aconitase (half-reaction B, Isocitrate hydro-lyase) (EC 4.2.1.3), encoded by 264199.4.peg.1250.
- Isocitrate + NADP+ -> 2-Oxoglutarate + CO2 + NADPH in the cytosol. Isocitrate Dehydrogenase (NADP), encoded by 264199.4.peg.1248.
- Citrate <-> cis-Aconitate + H2O in the cytosol. aconitase (half-reaction A, Citrate hydro-lyase) (EC 4.2.1.3), encoded by 264199.4.peg.1250.
- Citrate + CoA + H+ <-> Acetyl-CoA + H2O + Oxaloacetate in the cytosol. Oxaloacetate synthase, reversible, encoded by 264199.4.peg.1249.